AGORA2 Klebsiella oxytoca 11492 1: Transport, periplasmatic (part 1 of 2)
Organism: Klebsiella oxytoca 11492 1
459 reactions.
Reactions are grouped by the subsystem they have in other AGORA2 strains.

1. (S)-propane-1,2-diol diffusion extracellular to periplasm (12PPD_Stex)
   (S)-propane-1,2-diol [extracellular] <=> (S)-propane-1,2-diol [periplasm]

2. S-Propane-1,2-diol facilitated transport, periplasmatic (12PPDtpp)
   (S)-propane-1,2-diol [periplasm] <=> (S)-propane-1,2-diol [cytoplasm]

3. 1,5-Diaminopentane diffusion extracellular to periplasm (15DAPtex)
   1,5-Diaminopentane [extracellular] <=> 1,5-Diaminopentane [periplasm]

4. Lysine/Cadaverine antiporter, periplasmatic (CADVtpp)
   1,5-Diaminopentane [cytoplasm] + H+ [periplasm] + L-lysine [periplasm] <=> 1,5-Diaminopentane [periplasm] + H+ [cytoplasm] + L-lysine [cytoplasm]

5. L-lysine transport out via proton antiport (cytoplasm to extracellular), periplasmatic (LYSt3pp)
   H+ [periplasm] + L-lysine [cytoplasm] => H+ [cytoplasm] + L-lysine [periplasm]

6. L-lysine diffusion extracellular to periplasm (LYS_Ltex)
   L-lysine [extracellular] <=> L-lysine [periplasm]

7. 2-Dehydro-3-deoxy-D-gluconate diffusion extracellular to periplasm (2DDGLCNtex)
   2-Dehydro-3-deoxy-D-gluconate [extracellular] <=> 2-Dehydro-3-deoxy-D-gluconate [periplasm]

8. 2-dehydro-3-deoxy-D-gluconate transport via proton symport, reversible, periplasmatic (DDGLCNt2rpp)
   2-Dehydro-3-deoxy-D-gluconate [periplasm] + H+ [periplasm] <=> 2-Dehydro-3-deoxy-D-gluconate [cytoplasm] + H+ [cytoplasm]

9. 2-Demethylmenaquinone 8 diffusion extracellular to periplasm (2DMMQ8tex)
   2-Demethylmenaquinone 8 [extracellular] <=> 2-Demethylmenaquinone 8 [periplasm]

10. 2-Demethylmenaquinone 8 uptake via ABC transporter, periplasmatic (2DMMQ8abcpp)
   2-Demethylmenaquinone 8 [periplasm] + ATP [cytoplasm] + H2O [cytoplasm] => 2-Demethylmenaquinone 8 [cytoplasm] + ADP [cytoplasm] + H+ [cytoplasm] + phosphate [cytoplasm]

11. 2-Hydroxyphenylacetate diffusion extracellular to periplasm (2HYOXPLACtex)
   2-Hydroxyphenylacetate [extracellular] <=> 2-Hydroxyphenylacetate [periplasm]

12. 2-Hydroxyphenylacetate transport in via proton symport reversible, periplasmatic (2HYOXPLACt2rpp)
   2-Hydroxyphenylacetate [periplasm] + H+ [periplasm] <=> 2-Hydroxyphenylacetate [cytoplasm] + H+ [cytoplasm]

13. (3,4-dihydroxyphenyl)acetate diffusion extracellular to periplasm (34DHPHAtex)
   (3,4-dihydroxyphenyl)acetate [extracellular] <=> (3,4-dihydroxyphenyl)acetate [periplasm]

14. (3,4-dihydroxyphenyl)acetate transport in via proton symport reversible, periplasmatic (34DHPHAt2rpp)
   (3,4-dihydroxyphenyl)acetate [periplasm] + H+ [periplasm] <=> (3,4-dihydroxyphenyl)acetate [cytoplasm] + H+ [cytoplasm]

15. L-dopa diffusion extracellular to periplasm (34DHPHEtex)
   L-dopa [extracellular] <=> L-dopa [periplasm]

16. L-Dopa/Dopamine antiport, periplasmatic (DOPA34DHPHEtpp)
   L-dopa [periplasm] + Dopamine [cytoplasm] <=> L-dopa [cytoplasm] + Dopamine [periplasm]

17. Dopamine diffusion extracellular to periplasm (DOPAtex)
   Dopamine [extracellular] <=> Dopamine [periplasm]

18. 3-Hydroxyphenylacetate diffusion extracellular to periplasm (3HPHACtex)
   3-Hydroxyphenylacetate [extracellular] <=> 3-Hydroxyphenylacetate [periplasm]

19. 3-Hydroxyphenylacetate transport in via proton symport reversible, periplasmatic (33HPHACt2rpp)
   3-Hydroxyphenylacetate [periplasm] + H+ [periplasm] <=> 3-Hydroxyphenylacetate [cytoplasm] + H+ [cytoplasm]

20. 5-aminosalicylic acid (Mesalamine) diffusion extracellular to periplasm (5ASAtex)
   5-Aminosalicylic Acid (Mesalamine) [extracellular] <=> 5-Aminosalicylic Acid (Mesalamine) [periplasm]

21. 5-aminosalicylic acid permease, periplasmatic (5ASAppp)
   5-Aminosalicylic Acid (Mesalamine) [periplasm] <=> 5-Aminosalicylic Acid (Mesalamine) [cytoplasm]

22. 5-Fluorouracil diffusion extracellular to periplasm (5FURAtex)
   5-Fluorouracil [extracellular] <=> 5-Fluorouracil [periplasm]

23. 5-Fluorouracil transport via Faciliated Diffusion, periplasmatic (5FURAtpp)
   5-Fluorouracil [periplasm] <=> 5-Fluorouracil [cytoplasm]

24. 7-Aminoclonazepam diffusion extracellular to periplasm (7A_CZPtex)
   7-Aminoclonazepam [extracellular] <=> 7-Aminoclonazepam [periplasm]

25. N-Acetyl-5-Aminosalicylic Acid permease, periplasmatic (AC5ASAppp)
   N-Acetyl-5-Aminosalicylic Acid [cytoplasm] <=> N-Acetyl-5-Aminosalicylic Acid [periplasm]

26. N-Acetyl-5-Aminosalicylic Acid diffusion extracellular to periplasm (AC5ASAtex)
   N-Acetyl-5-Aminosalicylic Acid [extracellular] <=> N-Acetyl-5-Aminosalicylic Acid [periplasm]

27. acetaldehyde diffusion extracellular to periplasm (ACALDtex)
   Acetaldehyde [extracellular] <=> Acetaldehyde [periplasm]

28. Acetaldehyde Reversible Transport, periplasmatic (ACALDtpp)
   Acetaldehyde [periplasm] <=> Acetaldehyde [cytoplasm]

29. N-acetyl-D-glucosamine diffusion extracellular to periplasm (ACGAMtex)
   N-acetyl-D-glucosamine [extracellular] <=> N-acetyl-D-glucosamine [periplasm]

30. N-acetylglucosamine transport via proton symport irreversible, periplasmatic (ACGAMt2pp)
   N-acetyl-D-glucosamine [periplasm] + H+ [periplasm] => N-acetyl-D-glucosamine [cytoplasm] + H+ [cytoplasm]

31. N-Acetyl-D-glucosamine transport via PEP:Pyr PTS, periplasmatic (ACGAptspp)
   N-acetyl-D-glucosamine [periplasm] + Phosphoenolpyruvate [cytoplasm] => N-acetyl-D-glucosamine 6-phosphate(2-) [cytoplasm] + Pyruvate [cytoplasm]

32. N-Acetylisoniazid permease, periplasmatic (ACISNZDppp)
   N-Acetylisoniazid [cytoplasm] <=> N-Acetylisoniazid [periplasm]

33. N-Acetylisoniazid diffusion extracellular to periplasm (ACISNZDtex)
   N-Acetylisoniazid [extracellular] <=> N-Acetylisoniazid [periplasm]

34. (R)-Acetoin diffusion extracellular to periplasm (ACTN_Rtex)
   (R)-Acetoin [extracellular] <=> (R)-Acetoin [periplasm]

35. R acetoin diffusion, periplasmatic (ACTNdiffpp)
   (R)-Acetoin [periplasm] <=> (R)-Acetoin [cytoplasm]

36. acetate diffusion extracellular to periplasm (ACtex)
   Acetate [extracellular] <=> Acetate [periplasm]

37. acetate transporter, periplasmatic (ACtrpp)
   Acetate [periplasm] <=> Acetate [cytoplasm]

38. Adenosine diffusion extracellular to periplasm (ADNtex)
   Adenosine [extracellular] <=> Adenosine [periplasm]

39. Adenosine Transport Cnt3, periplasmatic (ADNCNT3tcpp)
   Adenosine [periplasm] + H+ [periplasm] <=> Adenosine [cytoplasm] + H+ [cytoplasm]

40. Adenosylcobalamin diffusion extracellular to periplasm (ADOCBLtex)
   Adenosylcobalamin [extracellular] <=> Adenosylcobalamin [periplasm]

41. Adenosylcobalamin transport via ABC system, periplasmatic (ADOCBLabcpp)
   Adenosylcobalamin [periplasm] + ATP [cytoplasm] + H2O [cytoplasm] => Adenosylcobalamin [cytoplasm] + ADP [cytoplasm] + H+ [cytoplasm] + phosphate [cytoplasm]

42. 2-Oxoglutarate diffusion extracellular to periplasm (AKGtex)
   2-Oxoglutarate [extracellular] <=> 2-Oxoglutarate [periplasm]

43. 2-oxoglutarate reversible transport via symport, periplasmatic (AKGt2rpp)
   2-Oxoglutarate [periplasm] + H+ [periplasm] <=> 2-Oxoglutarate [cytoplasm] + H+ [cytoplasm]

44. L-alanyl-L-aspartate diffusion extracellular to periplasm (ALAASPtex)
   L-alanyl-L-aspartate [extracellular] <=> L-alanyl-L-aspartate [periplasm]

45. L-alanyl-L-aspartate transport via ABC system, periplasmatic (ALAASPabcpp)
   L-alanyl-L-aspartate [periplasm] + ATP [cytoplasm] + H2O [cytoplasm] => ADP [cytoplasm] + L-alanyl-L-aspartate [cytoplasm] + H+ [cytoplasm] + phosphate [cytoplasm]

46. L-alanyl-L-glutamine diffusion extracellular to periplasm (ALAGLNtex)
   L-alanyl-L-glutamine [extracellular] <=> L-alanyl-L-glutamine [periplasm]

47. L-alanyl-L-glutamine transport via ABC system, periplasmatic (ALAGLNabcpp)
   L-alanyl-L-glutamine [periplasm] + ATP [cytoplasm] + H2O [cytoplasm] => ADP [cytoplasm] + L-alanyl-L-glutamine [cytoplasm] + H+ [cytoplasm] + phosphate [cytoplasm]

48. L-alanyl-L-glutamate diffusion extracellular to periplasm (ALAGLUtex)
   L-alanyl-L-glutamate [extracellular] <=> L-alanyl-L-glutamate [periplasm]

49. L-alanyl-L-glutamate transport via ABC system, periplasmatic (ALAGLUabcpp)
   L-alanyl-L-glutamate [periplasm] + ATP [cytoplasm] + H2O [cytoplasm] => ADP [cytoplasm] + L-alanyl-L-glutamate [cytoplasm] + H+ [cytoplasm] + phosphate [cytoplasm]

50. L-alanylglycine diffusion extracellular to periplasm (ALAGLYtex)
   L-alanylglycine [extracellular] <=> L-alanylglycine [periplasm]

51. L-alanylglycine transport via ABC system, periplasmatic (ALAGLYabcpp)
   L-alanylglycine [periplasm] + ATP [cytoplasm] + H2O [cytoplasm] => ADP [cytoplasm] + L-alanylglycine [cytoplasm] + H+ [cytoplasm] + phosphate [cytoplasm]

52. L-alanyl-L-histidine diffusion extracellular to periplasm (ALAHIStex)
   L-alanyl-L-histidine [extracellular] <=> L-alanyl-L-histidine [periplasm]

53. L-alanyl-L-histidine transport via ABC system, periplasmatic (ALAHISabcpp)
   L-alanyl-L-histidine [periplasm] + ATP [cytoplasm] + H2O [cytoplasm] => ADP [cytoplasm] + L-alanyl-L-histidine [cytoplasm] + H+ [cytoplasm] + phosphate [cytoplasm]

54. L-alanyl-L-leucine diffusion extracellular to periplasm (ALALEUtex)
   L-alanyl-L-leucine [extracellular] <=> L-alanyl-L-leucine [periplasm]

55. L-alanyl-L-leucine transport via ABC system, periplasmatic (ALALEUabcpp)
   L-alanyl-L-leucine [periplasm] + ATP [cytoplasm] + H2O [cytoplasm] => ADP [cytoplasm] + L-alanyl-L-leucine [cytoplasm] + H+ [cytoplasm] + phosphate [cytoplasm]

56. L-alanyl-L-threonine diffusion extracellular to periplasm (ALATHRtex)
   L-alanyl-L-threonine [extracellular] <=> L-alanyl-L-threonine [periplasm]

57. L-alanyl-L-threonine transport via ABC system, periplasmatic (ALATHRabcpp)
   L-alanyl-L-threonine [periplasm] + ATP [cytoplasm] + H2O [cytoplasm] => ADP [cytoplasm] + L-alanyl-L-threonine [cytoplasm] + H+ [cytoplasm] + phosphate [cytoplasm]

58. D-alanine diffusion extracellular to periplasm (ALA_Dtex)
   D-alanine [extracellular] <=> D-alanine [periplasm]

59. D-Alanine Transport via Proton Symport, periplasmatic (DALAt2rpp)
   D-alanine [periplasm] + H+ [periplasm] <=> D-alanine [cytoplasm] + H+ [cytoplasm]

60. L-alanine diffusion extracellular to periplasm (ALA_Ltex)
   L-alanine [extracellular] <=> L-alanine [periplasm]

61. Transport of Alanine via Pat4, periplasmatic (ALAPAT4tepp)
   L-alanine [periplasm] <=> L-alanine [cytoplasm]

62. L-alanine transport in via proton symport, periplasmatic (ALAt2pp)
   L-alanine [periplasm] + H+ [periplasm] => L-alanine [cytoplasm] + H+ [cytoplasm]

63. Allantoin diffusion extracellular to periplasm (ALLTNtex)
   Allantoin [extracellular] <=> Allantoin [periplasm]

64. Allatoin transport in via proton symport, periplasmatic (ALLTNt2rpp)
   Allantoin [periplasm] + H+ [periplasm] <=> Allantoin [cytoplasm] + H+ [cytoplasm]

65. 7-Amino Nitrozepam diffusion extracellular to periplasm (ANZPtex)
   7-Amino Nitrozepam [extracellular] <=> 7-Amino Nitrozepam [periplasm]

66. L-arabinose diffusion extracellular to periplasm (ARAB_Ltex)
   L-arabinose [extracellular] <=> L-arabinose [periplasm]

67. L-arabinose transport via ABC system, periplasmatic (ARBabcpp), EC 3.6.3.17
   L-arabinose [periplasm] + ATP [cytoplasm] + H2O [cytoplasm] => ADP [cytoplasm] + L-arabinose [cytoplasm] + H+ [cytoplasm] + phosphate [cytoplasm]

68. L-arabinose transport via proton symport, periplasmatic (ARBt2rpp)
   L-arabinose [periplasm] + H+ [periplasm] <=> L-arabinose [cytoplasm] + H+ [cytoplasm]

69. Arbutin diffusion extracellular to periplasm (ARBTtex)
   Arbutin [extracellular] <=> Arbutin [periplasm]

70. arbutin transport via PEP:Pyr PTS, periplasmatic (ARBTptspp)
   Arbutin [periplasm] + Phosphoenolpyruvate [cytoplasm] => Arbutin 6-phosphate [cytoplasm] + Pyruvate [cytoplasm]

71. L-arginine diffusion extracellular to periplasm (ARG_Ltex)
   L-arginine [extracellular] <=> L-arginine [periplasm]

72. Y+Lat2 Utilized Transport, periplasmatic (r1667pp)
   L-arginine [periplasm] + Ornithine [cytoplasm] <=> L-arginine [cytoplasm] + Ornithine [periplasm]

73. ornithine transport via ABC system, periplasmatic (ORNabcpp), EC 3.6.3.21
   ATP [cytoplasm] + H2O [cytoplasm] + Ornithine [periplasm] => ADP [cytoplasm] + H+ [cytoplasm] + Ornithine [cytoplasm] + phosphate [cytoplasm]

74. Ornithine diffusion extracellular to periplasm (ORNtex)
   Ornithine [extracellular] <=> Ornithine [periplasm]

75. arsenite diffusion extracellular to periplasm (ASO3tex)
   arsenite [extracellular] <=> arsenite [periplasm]

76. arsenite transport via diffusion, periplasmatic (ASO3tpp)
   arsenite [periplasm] <=> arsenite [cytoplasm]

77. arsenate diffusion extracellular to periplasm (ASO4tex)
   arsenate [extracellular] <=> arsenate [periplasm]

78. Arsenate transport via permease, periplasmatic (ASO4tpp)
   arsenate [periplasm] <=> arsenate [cytoplasm]

79. L-aspartate diffusion extracellular to periplasm (ASP_Ltex)
   L-aspartate [extracellular] <=> L-aspartate [periplasm]

80. L-aspartate transport via ABC system, periplasmatic (ASPabcpp), EC 3.6.3.21
   L-aspartate [periplasm] + ATP [cytoplasm] + H2O [cytoplasm] => ADP [cytoplasm] + L-aspartate [cytoplasm] + H+ [cytoplasm] + phosphate [cytoplasm]

81. Aspartate transport via proton symport (2 H) irreversible, periplasmatic (ASPt2_2ipp)
   L-aspartate [periplasm] + 2 H+ [periplasm] => L-aspartate [cytoplasm] + 2 H+ [cytoplasm]

82. L-asparate transport via proton symport (3 H), periplasmatic (ASPt2_3pp)
   L-aspartate [periplasm] + 3 H+ [periplasm] => L-aspartate [cytoplasm] + 3 H+ [cytoplasm]

83. L-aspartate transport in via proton symport, periplasmatic (ASPt2pp)
   L-aspartate [periplasm] + H+ [periplasm] => L-aspartate [cytoplasm] + H+ [cytoplasm]

84. R 2 3 Butanediol diffusion extracellular to periplasm (BTD_RRtex)
   R R 2 3 Butanediol [extracellular] <=> R R 2 3 Butanediol [periplasm]

85. R R butanediol transport inout via diffusion reversible, periplasmatic (BTDt1_RRpp)
   R R 2 3 Butanediol [cytoplasm] <=> R R 2 3 Butanediol [periplasm]

86. butanesulfonate diffusion extracellular to periplasm (BUTSO3tex)
   butanesulfonate [extracellular] <=> butanesulfonate [periplasm]

87. butanesulfonate transport via ABC system, periplasmatic (BUTSO3abcpp)
   ATP [cytoplasm] + butanesulfonate [periplasm] + H2O [cytoplasm] => ADP [cytoplasm] + butanesulfonate [cytoplasm] + H+ [cytoplasm] + phosphate [cytoplasm]

88. calcium(2+) diffusion extracellular to periplasm (CA2tex), EC 3.6.3.8
   calcium(2+) [extracellular] <=> calcium(2+) [periplasm]

89. Calcium transport via proton antiport, irreversible, periplasmatic (CAt4ipp)
   calcium(2+) [periplasm] + H+ [cytoplasm] => calcium(2+) [cytoplasm] + H+ [periplasm]

90. Cob(I)alamin diffusion extracellular to periplasm (CBL1tex)
   Cob(I)alamin [extracellular] <=> Cob(I)alamin [periplasm]

91. Cob(1)alamin transport via ABC system, periplasmatic (CBL1abcpp), EC 3.6.3.33
   ATP [cytoplasm] + Cob(I)alamin [periplasm] + H2O [cytoplasm] => ADP [cytoplasm] + Cob(I)alamin [cytoplasm] + H+ [cytoplasm] + phosphate [cytoplasm]

92. Cob(II)alamin diffusion extracellular to periplasm (CBL2tex)
   Cob(II)alamin [extracellular] <=> Cob(II)alamin [periplasm]

93. Cob(II)alamin transport via ABC system, periplasmatic (CBL2abcpp)
   ATP [cytoplasm] + Cob(II)alamin [periplasm] + H2O [cytoplasm] => ADP [cytoplasm] + Cob(II)alamin [cytoplasm] + H+ [cytoplasm] + phosphate [cytoplasm]

94. cadmium transport out via ABC system, periplasmatic (CD2abc1pp)
   ATP [cytoplasm] + Cadmium [cytoplasm] + H2O [cytoplasm] => ADP [cytoplasm] + Cadmium [periplasm] + H+ [cytoplasm] + phosphate [cytoplasm]

95. Cadmium diffusion extracellular to periplasm (CD2tex)
   Cadmium [extracellular] <=> Cadmium [periplasm]

96. cellobiose diffusion extracellular to periplasm (CELLBtex)
   cellobiose [extracellular] <=> cellobiose [periplasm]

97. cellobiose transport via PEPPyr PTS, periplasmatic (CELBptspp)
   cellobiose [periplasm] + Phosphoenolpyruvate [cytoplasm] => 6-Phospho-beta-D-glucosyl-(1,4)-D-glucose [cytoplasm] + Pyruvate [cytoplasm]

98. L-cysteinylglycine diffusion extracellular to periplasm (CGLYtex)
   L-cysteinylglycine [extracellular] <=> L-cysteinylglycine [periplasm]

99. L-cysteinylglycine transport via ABC system, periplasmatic (CGLYabcpp)
   ATP [cytoplasm] + L-cysteinylglycine [periplasm] + H2O [cytoplasm] => ADP [cytoplasm] + L-cysteinylglycine [cytoplasm] + H+ [cytoplasm] + phosphate [cytoplasm]

100. Chloramphenicol diffusion extracellular to periplasm (CHLPHNCLtex)
   Chloramphenicol [extracellular] <=> Chloramphenicol [periplasm]

101. Choline diffusion extracellular to periplasm (CHOLtex)
   Choline [extracellular] <=> Choline [periplasm]

102. choline transport via proton symport, reversible, periplasmatic (CHLt2rpp)
   Choline [periplasm] + H+ [periplasm] <=> Choline [cytoplasm] + H+ [cytoplasm]

103. Citrate diffusion extracellular to periplasm (CITtex)
   Citrate [extracellular] <=> Citrate [periplasm]

104. citrate transport in via proton symport, periplasmatic (CITt2pp)
   Citrate [periplasm] + H+ [periplasm] => Citrate [cytoplasm] + H+ [cytoplasm]

105. iron (III) dicitrate transport via ABC system, periplasmatic (FEDCabcpp)
   ATP [cytoplasm] + 2 Citrate [periplasm] + Fe3+ [periplasm] + H2O [cytoplasm] => ADP [cytoplasm] + 2 Citrate [cytoplasm] + Fe3+ [cytoplasm] + H+ [cytoplasm] + phosphate [cytoplasm]

106. Chloride diffusion extracellular to periplasm (CLtex)
   Chloride [extracellular] <=> Chloride [periplasm]

107. Major Facilitator(MFS) TCDB:2.A.1.14.6, periplasmatic (r2137pp)
   Chloride [periplasm] <=> Chloride [cytoplasm]

108. carbon dioxide diffusion extracellular to periplasm (CO2tex)
   CO2 [extracellular] <=> CO2 [periplasm]

109. CO2 Transporter via Diffusion, periplasmatic (CO2tpp)
   CO2 [periplasm] <=> CO2 [cytoplasm]

110. Co2+ diffusion extracellular to periplasm (COBALT2tex)
   Co2+ [extracellular] <=> Co2+ [periplasm]

111. cobalt transport in/out via permease (no H+), periplasmatic (COBALTt5pp)
   Co2+ [cytoplasm] <=> Co2+ [periplasm]

112. cytosine diffusion extracellular to periplasm (CSNtex)
   cytosine [extracellular] <=> cytosine [periplasm]

113. cytosine transport in via proton symport, periplasmatic (CSNt2pp)
   cytosine [periplasm] + H+ [periplasm] => cytosine [cytoplasm] + H+ [cytoplasm]

114. Cu2+ diffusion extracellular to periplasm (CU2tex)
   Cu2+ [extracellular] <=> Cu2+ [periplasm]

115. Copper transport via ABC system, periplasmatic (Cuabcpp)
   ATP [cytoplasm] + Cu2+ [periplasm] + H2O [cytoplasm] => ADP [cytoplasm] + Cu2+ [cytoplasm] + H+ [cytoplasm] + phosphate [cytoplasm]

116. Copper export via ATPase, periplasmatic (Cut1pp)
   ATP [cytoplasm] + Cu2+ [cytoplasm] + H2O [cytoplasm] => ADP [cytoplasm] + Cu2+ [periplasm] + H+ [cytoplasm] + phosphate [cytoplasm]

117. Cyanate diffusion extracellular to periplasm (CYNTtex)
   Cyanate [extracellular] <=> Cyanate [periplasm]

118. Cyanate transport via proton symport, periplasmatic (CYNTt2pp)
   Cyanate [periplasm] + H+ [periplasm] => Cyanate [cytoplasm] + H+ [cytoplasm]

119. Cytidine diffusion extracellular to periplasm (CYTDtex)
   Cytidine [extracellular] <=> Cytidine [periplasm]

120. Cytidine Transport in via Proton Symport, Reversible, periplasmatic (CYTDt2rpp)
   Cytidine [periplasm] + H+ [periplasm] <=> Cytidine [cytoplasm] + H+ [cytoplasm]

121. Clonazepam diffusion extracellular to periplasm (CZPtex)
   Clonazepam [extracellular] <=> Clonazepam [periplasm]

122. diacetyl transport out via proton antiport, periplasmatic (DACTt3pp)
   Diacetyl [cytoplasm] + H+ [periplasm] => Diacetyl [periplasm] + H+ [cytoplasm]

123. Diacetyl diffusion extracellular to periplasm (DIACTtex)
   Diacetyl [extracellular] <=> Diacetyl [periplasm]

124. 2-deoxyadenosine diffusion extracellular to periplasm (DAD_2tex)
   2-deoxyadenosine [extracellular] <=> 2-deoxyadenosine [periplasm]

125. deoxyadenosine transport in via proton symport reversible, periplasmatic (DADNt2rpp)
   2-deoxyadenosine [periplasm] + H+ [periplasm] <=> 2-deoxyadenosine [cytoplasm] + H+ [cytoplasm]

126. Deoxycytidine diffusion extracellular to periplasm (DCYTtex)
   Deoxycytidine [extracellular] <=> Deoxycytidine [periplasm]

127. deoxycytidine transport in via proton symport reversible, periplasmatic (DCYTt2rpp)
   Deoxycytidine [periplasm] + H+ [periplasm] <=> Deoxycytidine [cytoplasm] + H+ [cytoplasm]

128. laurate diffusion extracellular to periplasm (DDCAtex)
   laurate [extracellular] <=> laurate [periplasm]

129. Fatty acid (dodecanoate) transport via facilitated irreversible diffusion, periplasmatic (DDCAtpp)
   laurate [periplasm] <=> laurate [cytoplasm]

130. Gemcitabine diffusion extracellular to periplasm (DFDCYTDtex)
   Gemcitabine [extracellular] <=> Gemcitabine [periplasm]

131. Cytidine Deaminase (Gemcitabine), periplasmatic (DFDCYTDDepp)
   Gemcitabine + H2O + H+ => 2,2-Difluorodeoxyuridine + Ammonium  (periplasm)

132. 2,2-Difluorodeoxyuridine diffusion extracellular to periplasm (DFDURItex)
   2,2-Difluorodeoxyuridine [extracellular] <=> 2,2-Difluorodeoxyuridine [periplasm]

133. Deoxyguanosine diffusion extracellular to periplasm (DGSNtex)
   Deoxyguanosine [extracellular] <=> Deoxyguanosine [periplasm]

134. deoxyguanosine transport in via proton symport, periplasmatic (DGSNt2pp)
   Deoxyguanosine [periplasm] + H+ [periplasm] => Deoxyguanosine [cytoplasm] + H+ [cytoplasm]

135. 2,3-dihydroxicinnamic acid diffusion extracellular to periplasm (DHCINNMtex)
   2,3-dihydroxicinnamic acid [extracellular] <=> 2,3-dihydroxicinnamic acid [periplasm]

136. 2,3-dihydroxicinnamic acid transport in via proton symport reversible, periplasmatic (DHCINNMt2rpp)
   2,3-dihydroxicinnamic acid [periplasm] + H+ [periplasm] <=> 2,3-dihydroxicinnamic acid [cytoplasm] + H+ [cytoplasm]

137. 3-(2,3-Dihydroxyphenyl)propanoate diffusion extracellular to periplasm (DHPPPNtex)
   3-(2,3-Dihydroxyphenyl)propanoate [extracellular] <=> 3-(2,3-Dihydroxyphenyl)propanoate [periplasm]

138. 3-(2,3-Dihydroxyphenyl)propanoate transport in via proton symport reversible, periplasmatic (DHPPPNt2rpp)
   3-(2,3-Dihydroxyphenyl)propanoate [periplasm] + H+ [periplasm] <=> 3-(2,3-Dihydroxyphenyl)propanoate [cytoplasm] + H+ [cytoplasm]

139. Deoxyinosine diffusion extracellular to periplasm (DINtex)
   Deoxyinosine [extracellular] <=> Deoxyinosine [periplasm]

140. deoxyinosine transport in via proton symport, periplasmatic (DINSt2pp)
   Deoxyinosine [periplasm] + H+ [periplasm] => Deoxyinosine [cytoplasm] + H+ [cytoplasm]

141. Dimethyl sulfoxide diffusion extracellular to periplasm (DMSOtex)
   Dimethyl sulfoxide [extracellular] <=> Dimethyl sulfoxide [periplasm]

142. Dimethyl sulfide diffusion extracellular to periplasm (DMStex)
   Dimethyl sulfide [extracellular] <=> Dimethyl sulfide [periplasm]

143. 2-deoxy-D-ribose diffusion extracellular to periplasm (DRIBtex)
   2-deoxy-D-ribose [extracellular] <=> 2-deoxy-D-ribose [periplasm]

144. Deoxyribose transport via ABC system, periplasmatic (DRIBabcpp)
   ATP [cytoplasm] + 2-deoxy-D-ribose [periplasm] + H2O [cytoplasm] => ADP [cytoplasm] + 2-deoxy-D-ribose [cytoplasm] + H+ [cytoplasm] + phosphate [cytoplasm]

145. Deoxyuridine diffusion extracellular to periplasm (DURItex)
   Deoxyuridine [extracellular] <=> Deoxyuridine [periplasm]

146. deoxyuridine transport in via proton symport, periplasmatic (DURIt2pp)
   Deoxyuridine [periplasm] + H+ [periplasm] => Deoxyuridine [cytoplasm] + H+ [cytoplasm]

147. etha[c] diffusion extracellular to periplasm (ETHAtex)
   Ethanolamine [extracellular] <=> Ethanolamine [periplasm]

148. Ethanolamine transport in via proton symport, periplasmatic (ETHAt2pp)
   Ethanolamine [periplasm] + H+ [periplasm] => Ethanolamine [cytoplasm] + H+ [cytoplasm]

149. ethanesulfonate diffusion extracellular to periplasm (ETHSO3tex)
   ethanesulfonate [extracellular] <=> ethanesulfonate [periplasm]

150. ethanesulfonate transport via ABC system, periplasmatic (ETHSO3abcpp)
   ATP [cytoplasm] + ethanesulfonate [periplasm] + H2O [cytoplasm] => ADP [cytoplasm] + ethanesulfonate [cytoplasm] + H+ [cytoplasm] + phosphate [cytoplasm]

151. ethanol diffusion extracellular to periplasm (ETOHtex)
   Ethanol [extracellular] <=> Ethanol [periplasm]

152. ethanol reversible transport via proton symport, periplasmatic (ETOHt2rpp)
   Ethanol [periplasm] + H+ [periplasm] <=> Ethanol [cytoplasm] + H+ [cytoplasm]

153. 5-Fluorocytosine diffusion extracellular to periplasm (FCSNtex)
   5-Fluorocytosine [extracellular] <=> 5-Fluorocytosine [periplasm]

154. 5-fluorocytosine transport via Faciliated Diffusion, periplasmatic (FCSNtpp)
   5-Fluorocytosine [periplasm] <=> 5-Fluorocytosine [cytoplasm]

155. Fe2+ diffusion extracellular to periplasm (FE2tex)
   Fe2+ [extracellular] <=> Fe2+ [periplasm]

156. iron (II) transport via ABC system, periplasmatic (FE2abcpp)
   ATP [cytoplasm] + Fe2+ [periplasm] + H2O [cytoplasm] => ADP [cytoplasm] + Fe2+ [cytoplasm] + H+ [cytoplasm] + phosphate [cytoplasm]

157. Fe3+ diffusion extracellular to periplasm (FE3tex)
   Fe3+ [extracellular] <=> Fe3+ [periplasm]

158. iron (III) transport via ABC system, periplasmatic (FE3abcpp), EC 3.6.3.30
   ATP [cytoplasm] + Fe3+ [periplasm] + H2O [cytoplasm] => ADP [cytoplasm] + Fe3+ [cytoplasm] + H+ [cytoplasm] + phosphate [cytoplasm]

159. iron III transport, periplasmatic (FE3t4pp)
   Fe3+ [periplasm] => Fe3+ [cytoplasm]

160. Ferrichrome diffusion extracellular to periplasm (FECRMtex)
   Ferrichrome [extracellular] <=> Ferrichrome [periplasm]

161. Ferrichrome transport via ABC module, periplasmatic (FECRMabcpp), EC 3.6.3.34
   ATP [cytoplasm] + Ferrichrome [periplasm] + H2O [cytoplasm] => ADP [cytoplasm] + Ferrichrome [cytoplasm] + H+ [cytoplasm] + phosphate [cytoplasm]

162. Formate diffusion extracellular to periplasm (FORtex)
   Formate [extracellular] <=> Formate [periplasm]

163. formate transport in via proton symport, periplasmatic (FORt2rpp)
   Formate [periplasm] + H+ [periplasm] <=> Formate [cytoplasm] + H+ [cytoplasm]

164. D-Fructose diffusion extracellular to periplasm (FRUtex)
   D-Fructose [extracellular] <=> D-Fructose [periplasm]

165. D-fructose transport via PEP:Pyr PTS, periplasmatic (FRUptspp)
   D-Fructose [periplasm] + Phosphoenolpyruvate [cytoplasm] => D-Fructose 1-phosphate [cytoplasm] + Pyruvate [cytoplasm]

166. L-Fucose 1-phosphate diffusion extracellular to periplasm (FUC1P_Ltex)
   L-Fucose 1-phosphate [extracellular] <=> L-Fucose 1-phosphate [periplasm]

167. Fucose 1-phosphate transport via phosphate antiport, periplasmatic (F1PPtpp)
   L-Fucose 1-phosphate [periplasm] + 2 phosphate [cytoplasm] <=> L-Fucose 1-phosphate [cytoplasm] + 2 phosphate [periplasm]

168. L-fucose diffusion extracellular to periplasm (FUC_Ltex)
   L-fucose [extracellular] <=> L-fucose [periplasm]

169. L-fucose transport via proton symport (2 per proton), periplasmatic (FUCt2_1pp)
   2 L-fucose [periplasm] + H+ [periplasm] <=> 2 L-fucose [cytoplasm] + H+ [cytoplasm]

170. Fumarate diffusion extracellular to periplasm (FUMtex)
   Fumarate [extracellular] <=> Fumarate [periplasm]

171. Fumarate transport via proton symport (2 H), periplasmatic (FUMt2_2pp)
   Fumarate [periplasm] + 2 H+ [periplasm] => Fumarate [cytoplasm] + 2 H+ [cytoplasm]

172. fumarate reversible transport via symport, periplasmatic (FUMt2rpp)
   Fumarate [periplasm] + H+ [periplasm] <=> Fumarate [cytoplasm] + H+ [cytoplasm]

173. D-Glucose 6-phosphate diffusion extracellular to periplasm (G6Ptex)
   D-Glucose 6-phosphate [extracellular] <=> D-Glucose 6-phosphate [periplasm]

174. Glucose-6-phosphate transport via phosphate antiport, periplasmatic (G6Pt6_2pp)
   D-Glucose 6-phosphate [periplasm] + 2 phosphate [cytoplasm] => D-Glucose 6-phosphate [cytoplasm] + 2 phosphate [periplasm]

175. D-Galactonate diffusion extracellular to periplasm (GALCTN_Dtex)
   D-Galactonate [extracellular] <=> D-Galactonate [periplasm]

176. D-galactonate transport via proton symport, reversible, periplasmatic (GALCTNt2rpp)
   D-Galactonate [periplasm] + H+ [periplasm] <=> D-Galactonate [cytoplasm] + H+ [cytoplasm]

177. D-Galactarate diffusion extracellular to periplasm (GALCT_Dtex)
   D-Galactarate [extracellular] <=> D-Galactarate [periplasm]

178. galactarate transport in via proton symport, periplasmatic (GALACtpp)
   D-Galactarate [periplasm] + H+ [periplasm] <=> D-Galactarate [cytoplasm] + H+ [cytoplasm]

179. galactitol diffusion extracellular to periplasm (GALTtex)
   galactitol [extracellular] <=> galactitol [periplasm]

180. Galactitol transport via PEP:Pyr PTS, periplasmatic (GALTptspp)
   galactitol [periplasm] + Phosphoenolpyruvate [cytoplasm] => Galactitol 1-phosphate [cytoplasm] + Pyruvate [cytoplasm]

181. galacturonate transport in via proton symport, periplasmatic (GALURt2rpp)
   D-Galacturonate [cytoplasm] + H+ [cytoplasm] <=> D-Galacturonate [periplasm] + H+ [periplasm]

182. D-Galacturonate diffusion extracellular to periplasm (GALURtex)
   D-Galacturonate [extracellular] <=> D-Galacturonate [periplasm]

183. D-Galactose diffusion extracellular to periplasm (GALtex)
   D-Galactose [extracellular] <=> D-Galactose [periplasm]

184. D-galactose transport via ABC system, periplasmatic (GALabcpp), EC 3.6.3.17
   ATP [cytoplasm] + D-Galactose [periplasm] + H2O [cytoplasm] => ADP [cytoplasm] + D-Galactose [cytoplasm] + H+ [cytoplasm] + phosphate [cytoplasm]

185. Galactose Transport (Uniport), periplasmatic (GALt1rpp)
   D-Galactose [periplasm] <=> D-Galactose [cytoplasm]

186. D-Galactose Transport via Proton Symport, periplasmatic (GALt2_2ipp)
   D-Galactose [periplasm] + 2 H+ [periplasm] => D-Galactose [cytoplasm] + 2 H+ [cytoplasm]

187. D-Glucosamine diffusion extracellular to periplasm (GAMtex)
   D-Glucosamine [extracellular] <=> D-Glucosamine [periplasm]

188. D-glucosamine transport via PEP:Pyr PTS, periplasmatic (GAMptspp)
   D-Glucosamine [periplasm] + Phosphoenolpyruvate [cytoplasm] => D-Glucosamine 6-phosphate [cytoplasm] + Pyruvate [cytoplasm]

189. glucosamine transport (proton symport), periplasmatic (GAMt2rpp)
   D-Glucosamine [periplasm] + H+ [periplasm] <=> D-Glucosamine [cytoplasm] + H+ [cytoplasm]

190. glycolaldehyde diffusion extracellular to periplasm (GCALDtex)
   glycolaldehyde [extracellular] <=> glycolaldehyde [periplasm]

191. Glycoaldehydye reversible transport, periplasmatic (GCALDtpp)
   glycolaldehyde [periplasm] <=> glycolaldehyde [cytoplasm]

192. D-gluconate diffusion extracellular to periplasm (GLCNtex)
   D-gluconate [extracellular] <=> D-gluconate [periplasm]

193. D-gluconate transport via proton symport, reversible, periplasmatic (GLCNt2rpp)
   D-gluconate [periplasm] + H+ [periplasm] <=> D-gluconate [cytoplasm] + H+ [cytoplasm]

194. D-glucarate(2-) diffusion extracellular to periplasm (GLCRtex)
   D-glucarate(2-) [extracellular] <=> D-glucarate(2-) [periplasm]

195. glucarate transport in via proton symport, periplasmatic (GLCRt2pp)
   D-glucarate(2-) [periplasm] + H+ [periplasm] <=> D-glucarate(2-) [cytoplasm] + H+ [cytoplasm]

196. D-glucuronate diffusion extracellular to periplasm (GLCURtex)
   D-glucuronate [extracellular] <=> D-glucuronate [periplasm]

197. glucuronate transport in via proton symport, periplasmatic (GLCURt2rpp)
   D-glucuronate [periplasm] + H+ [periplasm] <=> D-glucuronate [cytoplasm] + H+ [cytoplasm]

198. D-glucose diffusion extracellular to periplasm (GLC_Dtex)
   D-glucose [extracellular] <=> D-glucose [periplasm]

199. D-glucose transport via ABC system, periplasmatic (GLCabcpp), EC 3.6.3.17
   ATP [cytoplasm] + D-glucose [periplasm] + H2O [cytoplasm] => ADP [cytoplasm] + D-glucose [cytoplasm] + H+ [cytoplasm] + phosphate [cytoplasm]

200. D-glucose transport via PEP:Pyr PTS, periplasmatic (GLCptspp)
   D-glucose [periplasm] + Phosphoenolpyruvate [cytoplasm] => D-Glucose 6-phosphate [cytoplasm] + Pyruvate [cytoplasm]

201. D-glucose transport in via proton symport, periplasmatic (GLCt2pp)
   D-glucose [periplasm] + H+ [periplasm] => D-glucose [cytoplasm] + H+ [cytoplasm]

202. L-glutamine diffusion extracellular to periplasm (GLN_Ltex)
   L-glutamine [extracellular] <=> L-glutamine [periplasm]

203. L-glutamine transport via ABC system, periplasmatic (GLNabcpp), EC 3.6.3.21
   ATP [cytoplasm] + L-glutamine [periplasm] + H2O [cytoplasm] => ADP [cytoplasm] + L-glutamine [cytoplasm] + H+ [cytoplasm] + phosphate [cytoplasm]

204. L-glutamate diffusion extracellular to periplasm (GLU_Ltex)
   L-glutamate [extracellular] <=> L-glutamate [periplasm]

205. L-glutamate transport via ABC system, periplasmatic (GLUabcpp), EC 3.6.3.21
   ATP [cytoplasm] + L-glutamate [periplasm] + H2O [cytoplasm] => ADP [cytoplasm] + L-glutamate [cytoplasm] + H+ [cytoplasm] + phosphate [cytoplasm]

206. L-glutamate transport via proton symport, reversible, periplasmatic (GLUt2rpp)
   L-glutamate [periplasm] + H+ [periplasm] <=> L-glutamate [cytoplasm] + H+ [cytoplasm]

207. Major Facilitator (Mfs) Tcdb:2.A.18.6.3, periplasmatic (r1144pp)
   L-glutamate [periplasm] + Sodium [periplasm] => L-glutamate [cytoplasm] + Sodium [cytoplasm]

208. Glycyl-L-asparagine diffusion extracellular to periplasm (GLYASNtex)
   Glycyl-L-asparagine [extracellular] <=> Glycyl-L-asparagine [periplasm]

209. Glycyl-L-asparagine transport via ABC system, periplasmatic (GLYASNabcpp)
   ATP [cytoplasm] + Glycyl-L-asparagine [periplasm] + H2O [cytoplasm] => ADP [cytoplasm] + Glycyl-L-asparagine [cytoplasm] + H+ [cytoplasm] + phosphate [cytoplasm]

210. Glycyl-L-aspartate diffusion extracellular to periplasm (GLYASPtex)
   Glycyl-L-aspartate [extracellular] <=> Glycyl-L-aspartate [periplasm]

211. Glycyl-L-aspartate transport via ABC system, periplasmatic (GLYASPabcpp)
   ATP [cytoplasm] + Glycyl-L-aspartate [periplasm] + H2O [cytoplasm] => ADP [cytoplasm] + Glycyl-L-aspartate [cytoplasm] + H+ [cytoplasm] + phosphate [cytoplasm]

212. glycine betaine diffusion extracellular to periplasm (GLYBtex)
   glycine betaine [extracellular] <=> glycine betaine [periplasm]

213. Glycine betaine transport via ABC system, periplasmatic (GLYBabcpp)
   ATP [cytoplasm] + glycine betaine [periplasm] + H2O [cytoplasm] => ADP [cytoplasm] + glycine betaine [cytoplasm] + H+ [cytoplasm] + phosphate [cytoplasm]

214. Glycerol 3-phosphate diffusion extracellular to periplasm (GLYC3Ptex)
   Glycerol 3-phosphate [extracellular] <=> Glycerol 3-phosphate [periplasm]

215. sn-Glycerol 3-phosphate transport via ABC system, periplasmatic (GLYC3Pabcpp), EC 3.6.3.20
   ATP [cytoplasm] + Glycerol 3-phosphate [periplasm] + H2O [cytoplasm] => ADP [cytoplasm] + Glycerol 3-phosphate [cytoplasm] + H+ [cytoplasm] + phosphate [cytoplasm]

216. glycerol-3-phosphate transport in via proton symport irreversible, periplasmatic (GLYC3Ptipp)
   Glycerol 3-phosphate [periplasm] + H+ [periplasm] => Glycerol 3-phosphate [cytoplasm] + H+ [cytoplasm]

217. Gly-Cys diffusion extracellular to periplasm (GLYCYStex)
   Gly-Cys [extracellular] <=> Gly-Cys [periplasm]

218. Gly-Cys ABC transporter, periplasmatic (GLYCYSabcpp)
   ATP [cytoplasm] + Gly-Cys [periplasm] + H2O [cytoplasm] => ADP [cytoplasm] + Gly-Cys [cytoplasm] + H+ [cytoplasm] + phosphate [cytoplasm]

219. Glycerol diffusion extracellular to periplasm (GLYCtex)
   Glycerol [extracellular] <=> Glycerol [periplasm]

220. Glycerol Transport via Channel, periplasmatic (GLYCtpp)
   Glycerol [cytoplasm] <=> Glycerol [periplasm]

221. Glycyl-L-glutamine diffusion extracellular to periplasm (GLYGLNtex)
   Glycyl-L-glutamine [extracellular] <=> Glycyl-L-glutamine [periplasm]

222. Glycyl-L-glutamine transport via ABC system, periplasmatic (GLYGLNabcpp)
   ATP [cytoplasm] + Glycyl-L-glutamine [periplasm] + H2O [cytoplasm] => ADP [cytoplasm] + Glycyl-L-glutamine [cytoplasm] + H+ [cytoplasm] + phosphate [cytoplasm]

223. Glycyl-L-glutamate diffusion extracellular to periplasm (GLYGLUtex)
   Glycyl-L-glutamate [extracellular] <=> Glycyl-L-glutamate [periplasm]

224. Glycyl-L-glutamate transport via ABC system, periplasmatic (GLYGLUabcpp)
   ATP [cytoplasm] + Glycyl-L-glutamate [periplasm] + H2O [cytoplasm] => ADP [cytoplasm] + Glycyl-L-glutamate [cytoplasm] + H+ [cytoplasm] + phosphate [cytoplasm]

225. Glycylleucine diffusion extracellular to periplasm (GLYLEUtex)
   Glycylleucine [extracellular] <=> Glycylleucine [periplasm]

226. Transport of Glycylleucine by the Apical Pept1 Amino Acid Transporters, periplasmatic (GLYLEUPEPT1tcpp)
   Glycylleucine [periplasm] + H+ [periplasm] => Glycylleucine [cytoplasm] + H+ [cytoplasm]